Context-specific HBEC model from Recon3D via FASTCORE (MSBIDynamics/HMPV-Host-VBOF): Nucleotide metabolism
Organism: Homo sapiens
5 reactions and 69 genes.

1. Nucleoside-Triphosphate Diphosphatase (HMR_3966), EC 3.6.1.19
   H2O + ATP -> H+ + AMP + Diphosphate  (mitochondrion)
   Genes: ITPA

2. Dna-Directed DNA Polymerase (HMR_7160), EC 2.7.7.7
   0.3 Deoxyadenosine Triphosphate + 0.2 Deoxyguanosine-5'-Triphosphate + 0.2 Deoxycytidine-5'-Triphosphate + 0.3 Deoxythymidine-5'-Triphosphate -> Diphosphate + DNA  (cytoplasm)
   Genes: REV3L or POLA2 or POLQ or POLD1 or POLB or POLD3 or POLE2 or POLI or POLA1 or POLD2 or RFC5 or TENT4A or POLE4 or POLK or POLM or POLN or MYBBP1A or POLG or POLE3 or POLL or POLH or POLD4 or POLE or POLG2

3. Dna-Directed Rna Polymerase (HMR_7161), EC 2.7.7.6, 2.7.7.19, 2.7.7.52
   0.18 ATP + 0.34 GTP + 0.3 Cytidine-5'-Triphosphate + 0.18 Uridine-5'-TrIphosphate -> Diphosphate + RNA  (cytoplasm)
   Genes: POLR2J or POLR3B or RIPOR1 or POLR2B or POLR3E or POLR1H or POLR1A or TUT7 or PAPOLA or POLR2E or POLRMT or POLR2F or POLR2C or POLR2I or MTPAP or POLR3G or PAPOLG or POLR3GL or POLR1B or POLR3F or TUT4 or POLR1E or POLR2D or POLR2K or POLR3A or TUT1 or POLR3K or POLR2H or TENT2 or POLR2G or POLR3D or POLR1C or REG3A or POLR2L or NQO1 or POLR2A or POLR3C or POLR1D or PAPOLB

4. Exodeoxyribonuclease Iii (HMR_7164), EC 3.1.11.2
   H2O + RNA -> 0.18 AMP + 0.3 Cytidine 5'-Monophosphate + 0.34 Guanosine-5'-Monophosphate + 0.18 Uridine-5'-Monophosphate  (cytoplasm)
   Genes: RAD1 or RAD9A or TREX2 or TREX1

5. Polyribonucleotide Nucleotidyltransferase (HMR_7162), EC 2.7.7.8
   0.18 ADP + 0.18 Uridine Diphosphate + 0.34 GDP + 0.3 Cytidine-5'-DIphosphate -> Orthophosphate + RNA  (cytoplasm)
   Genes: PNPT1